1496.5105.PATRIC.KEGGprot.bhi (csbl/cdifficile_diet_interactions): Propanoate metabolism
Organism: an organism or community that the file does not name
8 reactions and 13 genes.
The model file names no subsystems; reactions are grouped by the subsystem or pathway that their identifiers have in BiGG, VMH, KEGG or MetaCyc, so a group may be only a fragment of its pathway.
Gene identifiers with a prefix, such as cdf:CD630_21640, appear to be sequence matches in KEGG and can belong to other species.

- 2-Hydroxybutyrate + NAD ⇌ NADH + H+ + 2-Oxobutyrate in the cytosol. 2-Hydroxybutyrate:NAD+ oxidoreductase (EC 1.1.1.27), encoded by cdf:CD630_21640.
- Lactoyl-CoA ⇌ Acrylyl-CoA + H2O in the cytosol. Lactoyl-CoA hydro-lyase (EC 4.2.1.54), encoded by cno:NT01CX_2368 or meg:DKB62_04100 or dmi:Desmer_1800.
- Acetate + Acetoacetyl-CoA ⇌ Acetyl-CoA + Acetoacetate in the cytosol. Acetoacetyl-CoA:acetate CoA-transferase (EC 2.8.3.-, 2.8.3.8), encoded by cdf:CD630_26780 or cdc:CD196_2518.
- Propionate + ATP ⇌ Propionyl phosphate + ADP in the cytosol. ATP:propanoate phosphotransferase (EC 2.7.2.1, 2.7.2.15), encoded by cdf:CD630_11750.
- Propionyl-CoA + Phosphate ⇌ CoA + Propionyl phosphate in the cytosol. PTAALT-RXN (EC 2.3.1.-, 2.3.1.222, 2.3.1.8), encoded by pdc:CDIF630_02124 or rtg:NCTC13098_06494 or cdc:CD196_2524.
- Glycerone-phosphate → Phosphate + 2-Oxopropanal in the cytosol. Glycerone-Phosphate Phosphate-Lyase (Methylglyoxal-Forming) (EC 4.2.3.3), encoded by cdf:CD630_11530.
- Propionate + ATP + CoA ⇌ ADP + Phosphate + Propionyl-CoA in the cytosol. Propanoate:CoA ligase (ADP-forming) (EC 6.2.1.13), encoded by tgg:A3K92_07265.
- Propanal + NADH + H+ ⇌ Optal + NAD in the cytosol. Propane-1,3-diol:NAD+ 1-oxidoreductase (EC 1.1.1.1, 1.1.1.202), encoded by pdc:CDIF630_02111.

Genes: cdf:CD630_21640, cno:NT01CX_2368, meg:DKB62_04100, dmi:Desmer_1800, cdf:CD630_26780, cdc:CD196_2518, cdf:CD630_11750, pdc:CDIF630_02124, rtg:NCTC13098_06494, cdc:CD196_2524, cdf:CD630_11530, tgg:A3K92_07265, pdc:CDIF630_02111